Vitamin Cofactor biosynthesis in Lactococcus cremoris subsp. cremoris MG1363
Subsystem of GEM_lactis_MG1363 (pcLactis), a genome-scale metabolic model of Lactococcus cremoris subsp. cremoris MG1363. It holds 57 reactions and 51 genes.

1. 4 amino 4 deoxychorismate synthase, EC 2.6.1.85
   Chorismate + L_Glutamine -> L_Glutamate + 4 amino 4 deoxychorismate  (cytosol)
   Genes: pabB and pabA

2. 4 aminobenzoate synthase, EC 4.1.3.38
   4 amino 4 deoxychorismate -> Pyruvate + H + 4_Aminobenzoate  (cytosol)
   Genes: pabB and pabA

3. dihydropteroate synthase, EC 2.5.1.15
   2 Amino 4 hydroxy 6 hydroxymethyl 7 8 dihydropteridine diphosphate + 4_Aminobenzoate -> Diphosphate + Dihydropteroate  (cytosol)
   Genes: folP

4. dihydrofolate synthase, EC 6.3.2.12, 6.3.2.17
   L_Glutamate + ATP + Dihydropteroate -> Phosphate + ADP + H + 7 8 Dihydrofolate  (cytosol)
   Genes: folC

5. dihydrofolate reductase, EC 1.5.1.3
   Nicotinamide adenine dinucleotide phosphate reduced + Folate <-> NADP+ + 7 8 Dihydrofolate  (cytosol)
   Genes: dfrA

6. dihydrofolate reductase, EC 1.5.1.3
   Nicotinamide adenine dinucleotide phosphate reduced + H + 7 8 Dihydrofolate <-> NADP+ + 5 6 7 8 Tetrahydrofolate  (cytosol)
   Genes: dfrA

7. TetrahydrofolateL glutamate gamma ligase ADP forming, EC 6.3.2.17
   L_Glutamate + ATP + 5 6 7 8 Tetrahydrofolate <-> Phosphate + ADP + Tetrahydrofolyl Glu 2 + H  (cytosol)
   Genes: folC

8. formate tetrahydrofolate ligase, EC 6.3.4.3
   ATP + Formate + 5 6 7 8 Tetrahydrofolate -> ADP + Phosphate + 10_Formyltetrahydrofolate  (cytosol)
   Genes: fhs

9. methenyltetrahydrofolate cyclohydrolase, EC 3.5.4.9
   H2O + 5 10 Methenyltetrahydrofolate <-> H + 10_Formyltetrahydrofolate  (cytosol)
   Genes: folD

10. 1 deoxy D xylulose 5 phosphate synthase, EC 2.2.1.7
   Pyruvate + H + Glyceraldehyde 3 phosphate -> 1 deoxy D xylulose 5 phosphate + CO2  (cytosol)
   Genes: dxsB

11. 2 succinyl 6 hydroxy 2 4 cyclohexadiene 1 carboxylate synthase, EC 4.2.99.20, 2.2.1.9
   Isochorismate + 2_Oxoglutarate + H <-> Pyruvate + CO2 + 2 Succinyl 6 hydroxy 2 4 cyclohexadiene 1 carboxylate  (cytosol)
   Genes: menD

12. O succinylbenzoate CoA synthase, EC 4.2.1.113
   2 Succinyl 6 hydroxy 2 4 cyclohexadiene 1 carboxylate -> H2O + o_Succinylbenzoate  (cytosol)
   Genes: menC

13. o succinylbenzoate CoA ligase, EC 6.2.1.26
   o_Succinylbenzoate + ATP + Coenzyme_A -> Diphosphate + O Succinylbenzoyl CoA + AMP  (cytosol)
   Genes: menE

14. naphthoate synthase, EC 4.1.3.36
   O Succinylbenzoyl CoA -> 1 4 Dihydroxy 2 naphthoate + Coenzyme_A  (cytosol)
   Genes: menB

15. acyl carrier protein synthase, EC 2.7.8.7
   apoprotein acyl carrier protein + Coenzyme_A -> acyl carrier protein + Adenosine 3 5 bisphosphate + H  (cytosol)
   Genes: acpP and acpS

16. acyl carrier protein phosphodiesterase, EC 3.1.4.14
   H2O + acyl carrier protein -> H + apoprotein acyl carrier protein + Pantetheine 4 phosphate  (cytosol)
   Genes: azoR or acpD

17. pantetheine phosphate adenylyltransferase, EC 2.7.7.3
   H + ATP + Pantetheine 4 phosphate <-> Diphosphate + Dephospho_CoA  (cytosol)
   Genes: coaD

18. dephospho CoA kinase, EC 2.7.1.24
   ATP + Dephospho_CoA -> ADP + H + Coenzyme_A  (cytosol)
   Genes: coaE

19. 1 4 dihydroxy 2 naphthoate octaprenyltransferase
   all trans Octaprenyl diphosphate + NAD+ + 1 4 Dihydroxy 2 naphthoate -> Diphosphate + CO2 + 2 Demethylmenaquinone 8 + Nicotinamide adenine dinucleotide reduced  (cytosol)
   Genes: menA

20. S adenosylmethione2 demethylmenaquinone methyltransferase
   2 Demethylmenaquinone 8 + S-Adenosyl-L-methionine -> H + Menaquinone 8 + S-Adenosyl-L-homocysteine  (cytosol)
   Genes: menG

21. thiaminase, EC 3.5.99.2
   H2O + Thiamin -> 4 Methyl 5 2 hydroxyethyl thiazole + H + 4 Amino 5 hydroxymethyl 2 methylpyrimidine  (cytosol)
   Genes: tenA

22. hydroxymethylpyrimidine kinase ATP, EC 2.7.1.49
   ATP + 4 Amino 5 hydroxymethyl 2 methylpyrimidine -> ADP + 4-Amino-2-methyl-5-phosphomethylpyrimidine + H  (cytosol)
   Genes: thiD1 or thiD2

23. phosphomethylpyrimidine kinase, EC 2.7.4.7
   4-Amino-2-methyl-5-phosphomethylpyrimidine + ATP -> ADP + 2-Methyl-4-amino-5-hydroxymethylpyrimidine diphosphate  (cytosol)
   Genes: thiD1 or thiD2

24. thiamine phosphate diphosphorylase, EC 2.5.1.3
   4 Methyl 5 2 phosphoethyl thiazole + H + 2-Methyl-4-amino-5-hydroxymethylpyrimidine diphosphate -> Diphosphate + Thiamin_monophosphate  (cytosol)
   Genes: thiE

25. hydroxyethylthiazole kinase, EC 2.7.1.50
   4 Methyl 5 2 hydroxyethyl thiazole + ATP -> ADP + H + 4 Methyl 5 2 phosphoethyl thiazole  (cytosol)
   Genes: thiM

26. Ferrochelatase, EC 4.99.1.1
   Fe2+ + Protoporphyrin -> Protoheme + 2 H  (cytosol)
   Genes: hemH

27. pantothenate kinase, EC 2.7.1.33
   ATP + R Pantothenate -> ADP + H + D 4 Phosphopantothenate  (cytosol)
   Genes: coaA

28. phosphopantothenate cysteine ligase, EC 6.3.2.5
   CTP + L_Cysteine + D 4 Phosphopantothenate -> Phosphate + H + N R 4 Phosphopantothenoyl L cysteine + CDP  (cytosol)
   Genes: dfpA

29. phosphopantothenoylcysteine decarboxylase, EC 4.1.1.36
   H + N R 4 Phosphopantothenoyl L cysteine -> CO2 + Pantetheine 4 phosphate  (cytosol)
   Genes: dfpA

30. 2 dehydropantoate 2 reductase, EC 1.1.1.169
   2_Dehydropantoate + Nicotinamide adenine dinucleotide phosphate reduced + H <-> R Pantoate + NADP+  (cytosol)
   Genes: ilvC or panE

31. dihydroneopterin aldolase
   2 Amino 4 hydroxy 6 D erythro 1 2 3 trihydroxypropyl 7 8 dihydropteridine -> Glycolaldehyde + 2 Amino 4 hydroxy 6 hydroxymethyl 7 8 dihydropteridine  (cytosol)
   Genes: folB

32. 2 amino 4 hydroxy 6 hydroxymethyldihydropteridine diphosphokinase
   2 Amino 4 hydroxy 6 hydroxymethyl 7 8 dihydropteridine + ATP -> 2 Amino 4 hydroxy 6 hydroxymethyl 7 8 dihydropteridine diphosphate + H + AMP  (cytosol)
   Genes: folKE

33. 5 formyltetrahydrofolate cyclo ligase, EC 6.3.3.2
   ATP + 5_Formyltetrahydrofolate -> ADP + Phosphate + 5 10 Methenyltetrahydrofolate  (cytosol)
   Genes: llmg_0181

34. methylenetetrahydrofolate dehydrogenase NADP, EC 1.5.1.5
   5 10 Methylenetetrahydrofolate + NADP+ <-> Nicotinamide adenine dinucleotide phosphate reduced + 5 10 Methenyltetrahydrofolate  (cytosol)
   Genes: folD

35. 3 4 Dihydroxy 2 butanone 4 phosphate, EC 4.1.99.12
   D Ribulose 5 phosphate -> 3 4 dihydroxy 2 butanone 4 phosphate + H + Formate  (cytosol)
   Genes: ribA

36. riboflavin synthase, EC 2.5.1.9, 2.5.1.78
   3 4 dihydroxy 2 butanone 4 phosphate + 4 1 D Ribitylamino 5 aminouracil -> 2 H2O + 6 7 Dimethyl 8 1 D ribityl lumazine + Phosphate  (cytosol)
   Genes: ribB

37. riboflavin synthase, EC 2.5.1.9
   2 6 7 Dimethyl 8 1 D ribityl lumazine -> 4 1 D Ribitylamino 5 aminouracil + Riboflavin  (cytosol)
   Genes: ribH

38. flavin reductase, EC 1.5.1.30, 1.5.1.41
   Nicotinamide adenine dinucleotide phosphate reduced + H + Riboflavin -> Reduced_riboflavin + NADP+  (cytosol)
   Genes: llmg_0559

39. riboflavin kinase, EC 2.7.1.26
   ATP + Riboflavin -> ADP + H + flavin_mononucleotide  (cytosol)
   Genes: ribC

40. FMN adenylyltransferase, EC 2.7.7.2
   H + ATP + flavin_mononucleotide -> Diphosphate + FAD  (cytosol)
   Genes: ribC

41. nicotinamide nucleotide adenylyltransferase, EC 2.7.7.18, 2.7.7.1
   H + ATP + NMN -> Diphosphate + NAD+  (cytosol)
   Genes: nadD or nadD

42. thiamine diphosphokinase, EC 2.7.6.2
   Thiamin + ATP -> H + Thiamine_diphosphate + AMP  (cytosol)
   Genes: thiN

43. methylenetetrahydrofolate reductase NADPH2, EC 1.5.1.20
   5 10 Methylenetetrahydrofolate + Nicotinamide adenine dinucleotide phosphate reduced + 2 H <-> NADP+ + 5_Methyltetrahydrofolate  (cytosol)
   Genes: metF

44. NAD kinase, EC 2.7.1.23
   ATP + NAD+ -> ADP + H + NADP+  (cytosol)
   Genes: nadK

45. 2-succinyl-6-hydroxy-2,4-cyclohexadiene 1-carboxylate synthase, EC 4.2.99.20
   2-succinyl-5-enolpyruvyl-6-hydroxy-3-cyclohexene-1-carboxylate -> Pyruvate + 2 Succinyl 6 hydroxy 2 4 cyclohexadiene 1 carboxylate  (cytosol)
   Genes: menX

46. myo inositol 1 phosphatase, EC 3.1.3.25
   H2O + 1D myo Inositol 1 phosphate -> myo_Inositol + Phosphate  (cytosol)
   Genes: suhB

47. nicotinamidase reversible, EC 3.5.1.19
   H2O + Nicotinamide <-> Nicotinate + Ammonium  (cytosol)
   Genes: llmg_0277

48. NAPRTase, EC 2.4.2.11
   5 Phospho alpha D ribose 1 diphosphate + H + Nicotinate -> Diphosphate + Nicotinate D ribonucleotide  (cytosol)
   Genes: pncB

49. nicotinate nucleotide adenylyltransferase, EC 2.7.7.1, 2.7.7.18
   Nicotinate D ribonucleotide + H + ATP -> Diphosphate + Deamino_NAD  (cytosol)
   Genes: nadD or nadD

50. NAD synthase nh4, EC 6.3.5.1, 6.3.1.5
   Deamino_NAD + Ammonium + ATP -> Diphosphate + H + NAD+ + AMP  (cytosol)
   Genes: nadE

51. 6,7-dihydropteridine reductase, EC 1.5.1.34
   6,7-Dihydrobiopterin + H + Nicotinamide adenine dinucleotide reduced -> NAD+ + Tetrahydrobiopterin  (cytosol)
   Genes: llmg_1028

52. GTP cyclohydrolase II
   3 H2O + GTP -> Diphosphate + 2 H + Formate + 2 5 Diamino 6 hydroxy 4 5 phosphoribosylamino pyrimidine  (cytosol)
   Genes: ribA

53. diaminohydroxyphosphoribosylaminopyrimidine deaminase
   H2O + H + 2 5 Diamino 6 hydroxy 4 5 phosphoribosylamino pyrimidine -> Ammonium + 5 Amino 6 5 phosphoribosylamino uracil  (cytosol)
   Genes: ribD

54. 5 amino 6 5 phosphoribosylamino uracil reductase, EC 1.1.1.193
   Nicotinamide adenine dinucleotide phosphate reduced + H + 5 Amino 6 5 phosphoribosylamino uracil -> NADP+ + 5 Amino 6 5 phosphoribitylamino uracil  (cytosol)
   Genes: ribD

55. GTP cyclohydrolase I, EC 3.5.4.16
   H2O + GTP -> 2 Amino 4 hydroxy 6 erythro 1 2 3 trihydroxypropyl dihydropteridine triphosphate + H + Formate  (cytosol)
   Genes: folKE

56. glutathione peroxidase, EC 1.11.1.9
   2 Reduced_glutathione + Hydrogen_peroxide -> 2 H2O + Oxidized_glutathione  (cytosol)
   Genes: gpo

57. glutathione disulfide reductase, EC 1.8.1.7
   Oxidized_glutathione + Nicotinamide adenine dinucleotide phosphate reduced + H <-> 2 Reduced_glutathione + NADP+  (cytosol)
   Genes: gshR

Genes: pabB, pabA, tenA, menA, hemH, folKE, ribC, nadD, acpP, acpS, coaA, folC, folP, ilvC, panE, menG, thiM, folB, gpo, llmg_0181, gshR, menC, menE, ribD, nadE, ribA, azoR, acpD, thiN, metF, ribH, ribB, dfpA, dfrA, llmg_0559, dxsB, thiD1, thiD2, thiE, nadK, folD, coaE, menD, pncB, fhs, menX, suhB, menB, llmg_0277, llmg_1028, coaD